Aminobenzoate degradation in Methylotenera mobilis (strain JLW8 / ATCC BAA-1282 / DSM 17540)
Subsystem of Path2Models BMID000000140785, a genome-scale metabolic model of Methylotenera mobilis (strain JLW8 / ATCC BAA-1282 / DSM 17540). It holds 4 reactions and 3 genes.
The model assigns no subsystems; reactions are grouped by the KEGG pathway of their KEGG reaction, so a group may be only a fragment of its pathway. Arrows are two-way because the pipeline did not curate directions.

reaction | equation | compartment | EC | gene rule | PMID
MNXR6332_i: 4-Nitrophenyl phosphate phosphohydrolase | H2O + 4-nitrophenyl phosphate ⇌ H(+) + 4-nitrophenolate + phosphate | intracellular | 3.1.3.1, 3.1.3.2, 3.1.3.41 | Mmol_0260 | -
MNXR6101_i: Anthranilate,NADH:oxygen oxidoreductase (1,2-hydroxylating, deaminating, decarboxylating) | 3 H(+) + NADH(2-) + anthranilate + dioxygen ⇌ CO(2) + NH4(+) + catechol + NAD(+) | intracellular | 1.14.12.1 | Mmol_1123 | -
MNXR5836_i: Anthranilate,NADPH:oxygen oxidoreductase (1,2-hydroxylating, deaminating, decarboxylating) | 3 H(+) + anthranilate + dioxygen + NADPH ⇌ CO(2) + NH4(+) + catechol + NADP(+) | intracellular | 1.14.12.1 | Mmol_1123 | -
MNXR9872_i: Nitrile aminohydrolase | 2 H2O + benzonitrile ⇌ NH4(+) + benzoate | intracellular | 3.5.5.1, 3.5.5.5, 3.5.5.7 | Mmol_1416 | -